Anthocyanin biosynthesis in Lactiplantibacillus plantarum
Subsystem of Lactobacillus plantarum strain LPL-1 (Tjmoutinho/Lactobacillus), a genome-scale metabolic model of Lactiplantibacillus plantarum. It holds 6 reactions and 1 gene.
The model file names no subsystems; reactions are grouped by the subsystem or pathway that their identifiers have in BiGG, VMH, KEGG or MetaCyc, so a group may be only a fragment of its pathway.

1. hydroxycinnamoyl-CoA:anthocyanidin 3,5-diglucoside 5-O-glucoside-6'''-O-hydroxycinnamoyltransferase, EC 2.3.1.153
   4-Coumaroyl-CoA + Pelargonin <=> CoA + Pelargonidin 3-O-beta-D-glucoside 5-O-(6-coumaroyl-beta-D-glucoside)  (cytosol)
   Genes: 1590_._482_._peg_._2702

2. hydroxycinnamoyl-CoA:anthocyanidin 3,5-diglucoside 5-O-glucoside-6'''-O-hydroxycinnamoyltransferase, EC 2.3.1.153
   Caffeoyl-CoA + Cyanin <=> CoA + Cyanidin 3-glucoside 5-caffeoylglucoside  (cytosol)
   Genes: 1590_._482_._peg_._2702

3. hydroxycinnamoyl-CoA:anthocyanidin 3,5-diglucoside 5-O-glucoside-6'''-O-hydroxycinnamoyltransferase, EC 2.3.1.153
   Caffeoyl-CoA + Delphin <=> CoA + Delphinidin 3-glucoside 5-caffoyl-glucoside  (cytosol)
   Genes: 1590_._482_._peg_._2702

4. hydroxycinnamoyl-CoA:anthocyanidin 3,5-diglucoside 5-O-glucoside-6'''-O-hydroxycinnamoyltransferase, EC 2.3.1.153
   4-Coumaroyl-CoA + Delphin <=> CoA + Delphinidin 3-O-beta-D-glucoside 5-O-(6-coumaroyl-beta-D-glucoside)  (cytosol)
   Genes: 1590_._482_._peg_._2702

5. hydroxycinnamoyl-CoA:anthocyanidin 3,5-diglucoside 5-O-glucoside-6'''-O-hydroxycinnamoyltransferase, EC 2.3.1.153
   Caffeoyl-CoA + Pelargonin <=> CoA + Pelargonidin 3-glucoside 5-caffeoylglucoside  (cytosol)
   Genes: 1590_._482_._peg_._2702

6. hydroxycinnamoyl-CoA:anthocyanidin 3,5-diglucoside 5-O-glucoside-6'''-O-hydroxycinnamoyltransferase, EC 2.3.1.153
   4-Coumaroyl-CoA + Cyanin <=> CoA + Cyanidin 3-O-beta-D-glucoside 5-O-(6-coumaroyl-beta-D-glucoside)  (cytosol)
   Genes: 1590_._482_._peg_._2702